Fatty acid synthesis in Mus musculus (part 6 of 9)
Subsystem of Astrocyte with PAP GSMM (SchroederLabWSU/ecMMU1868-TPS), a genome-scale metabolic model of Mus musculus. It holds 1091 reactions and 60 genes.

711. Long-Chain-Fatty-Acid Coenzyme A Ligase (HMR_2946_EXP_2)
   Adenosine Triphosphate [endoplasmic_reticulum] + Coenzyme A [endoplasmic_reticulum] + 386.645 prot_D3YZ56 [cytoplasm] + 9E-Tetradecenoic Acid (N-C14:1) [endoplasmic_reticulum] => 9E-Tetradecenoyl Coenzyme A [endoplasmic_reticulum] + Adenosine Monophosphate [endoplasmic_reticulum] + Diphosphate [endoplasmic_reticulum]
   Genes: Acsbg1

712. Long-Chain-Fatty-Acid Coenzyme A Ligase (HMR_2946_EXP_3)
   Adenosine Triphosphate [endoplasmic_reticulum] + Coenzyme A [endoplasmic_reticulum] + 14.3669 prot_D3Z4I4 [cytoplasm] + 9E-Tetradecenoic Acid (N-C14:1) [endoplasmic_reticulum] => 9E-Tetradecenoyl Coenzyme A [endoplasmic_reticulum] + Adenosine Monophosphate [endoplasmic_reticulum] + Diphosphate [endoplasmic_reticulum]
   Genes: Acsl3

713. Long-Chain-Fatty-Acid Coenzyme A Ligase (HMR_2946_EXP_4)
   Adenosine Triphosphate [endoplasmic_reticulum] + Coenzyme A [endoplasmic_reticulum] + 18.044 prot_Q2XU92 [cytoplasm] + 9E-Tetradecenoic Acid (N-C14:1) [endoplasmic_reticulum] => 9E-Tetradecenoyl Coenzyme A [endoplasmic_reticulum] + Adenosine Monophosphate [endoplasmic_reticulum] + Diphosphate [endoplasmic_reticulum]
   Genes: Acsbg2

714. Long-Chain-Fatty-Acid Coenzyme A Ligase (HMR_2946_EXP_5)
   Adenosine Triphosphate [endoplasmic_reticulum] + Coenzyme A [endoplasmic_reticulum] + 5.5421 prot_O35488 [cytoplasm] + 9E-Tetradecenoic Acid (N-C14:1) [endoplasmic_reticulum] => 9E-Tetradecenoyl Coenzyme A [endoplasmic_reticulum] + Adenosine Monophosphate [endoplasmic_reticulum] + Diphosphate [endoplasmic_reticulum]
   Genes: Slc27a2

715. Long-Chain-Fatty-Acid Coenzyme A Ligase (HMR_2946_EXP_6)
   Adenosine Triphosphate [endoplasmic_reticulum] + Coenzyme A [endoplasmic_reticulum] + 0.00151309 prot_A0A1B0GRS8 [cytoplasm] + 9E-Tetradecenoic Acid (N-C14:1) [endoplasmic_reticulum] => 9E-Tetradecenoyl Coenzyme A [endoplasmic_reticulum] + Adenosine Monophosphate [endoplasmic_reticulum] + Diphosphate [endoplasmic_reticulum]
   Genes: Acsl1

716. Long-Chain-Fatty-Acid Coenzyme A Ligase (HMR_2946_EXP_7)
   Adenosine Triphosphate [endoplasmic_reticulum] + Coenzyme A [endoplasmic_reticulum] + 9.34967 prot_B1ARG5 [cytoplasm] + 9E-Tetradecenoic Acid (N-C14:1) [endoplasmic_reticulum] => 9E-Tetradecenoyl Coenzyme A [endoplasmic_reticulum] + Adenosine Monophosphate [endoplasmic_reticulum] + Diphosphate [endoplasmic_reticulum]
   Genes: Acsl6

717. Long-Chain-Fatty-Acid Coenzyme A Ligase (HMR_2946_EXP_8)
   Adenosine Triphosphate [endoplasmic_reticulum] + Coenzyme A [endoplasmic_reticulum] + 2457.99 prot_A0A286YCF3 [cytoplasm] + 9E-Tetradecenoic Acid (N-C14:1) [endoplasmic_reticulum] => 9E-Tetradecenoyl Coenzyme A [endoplasmic_reticulum] + Adenosine Monophosphate [endoplasmic_reticulum] + Diphosphate [endoplasmic_reticulum]
   Genes: Acsl5

718. Long-Chain-Fatty-Acid Coenzyme A Ligase (HMR_2947_EXP_1)
   7Z-Tetradecenoic Acid [endoplasmic_reticulum] + Adenosine Triphosphate [endoplasmic_reticulum] + Coenzyme A [endoplasmic_reticulum] + 1.50764 prot_Q9QUJ7 [cytoplasm] => Cis-Myrist-7-Enoyl Coenzyme A [endoplasmic_reticulum] + Adenosine Monophosphate [endoplasmic_reticulum] + Diphosphate [endoplasmic_reticulum]
   Genes: Acsl4

719. Long-Chain-Fatty-Acid Coenzyme A Ligase (HMR_2947_EXP_2)
   7Z-Tetradecenoic Acid [endoplasmic_reticulum] + Adenosine Triphosphate [endoplasmic_reticulum] + Coenzyme A [endoplasmic_reticulum] + 386.645 prot_D3YZ56 [cytoplasm] => Cis-Myrist-7-Enoyl Coenzyme A [endoplasmic_reticulum] + Adenosine Monophosphate [endoplasmic_reticulum] + Diphosphate [endoplasmic_reticulum]
   Genes: Acsbg1

720. Long-Chain-Fatty-Acid Coenzyme A Ligase (HMR_2947_EXP_3)
   7Z-Tetradecenoic Acid [endoplasmic_reticulum] + Adenosine Triphosphate [endoplasmic_reticulum] + Coenzyme A [endoplasmic_reticulum] + 14.3669 prot_D3Z4I4 [cytoplasm] => Cis-Myrist-7-Enoyl Coenzyme A [endoplasmic_reticulum] + Adenosine Monophosphate [endoplasmic_reticulum] + Diphosphate [endoplasmic_reticulum]
   Genes: Acsl3

721. Long-Chain-Fatty-Acid Coenzyme A Ligase (HMR_2947_EXP_4)
   7Z-Tetradecenoic Acid [endoplasmic_reticulum] + Adenosine Triphosphate [endoplasmic_reticulum] + Coenzyme A [endoplasmic_reticulum] + 8.98588 prot_Q2XU92 [cytoplasm] => Cis-Myrist-7-Enoyl Coenzyme A [endoplasmic_reticulum] + Adenosine Monophosphate [endoplasmic_reticulum] + Diphosphate [endoplasmic_reticulum]
   Genes: Acsbg2

722. Long-Chain-Fatty-Acid Coenzyme A Ligase (HMR_2947_EXP_5)
   7Z-Tetradecenoic Acid [endoplasmic_reticulum] + Adenosine Triphosphate [endoplasmic_reticulum] + Coenzyme A [endoplasmic_reticulum] + 5.5421 prot_O35488 [cytoplasm] => Cis-Myrist-7-Enoyl Coenzyme A [endoplasmic_reticulum] + Adenosine Monophosphate [endoplasmic_reticulum] + Diphosphate [endoplasmic_reticulum]
   Genes: Slc27a2

723. Long-Chain-Fatty-Acid Coenzyme A Ligase (HMR_2947_EXP_6)
   7Z-Tetradecenoic Acid [endoplasmic_reticulum] + Adenosine Triphosphate [endoplasmic_reticulum] + Coenzyme A [endoplasmic_reticulum] + 0.00151309 prot_A0A1B0GRS8 [cytoplasm] => Cis-Myrist-7-Enoyl Coenzyme A [endoplasmic_reticulum] + Adenosine Monophosphate [endoplasmic_reticulum] + Diphosphate [endoplasmic_reticulum]
   Genes: Acsl1

724. Long-Chain-Fatty-Acid Coenzyme A Ligase (HMR_2947_EXP_7)
   7Z-Tetradecenoic Acid [endoplasmic_reticulum] + Adenosine Triphosphate [endoplasmic_reticulum] + Coenzyme A [endoplasmic_reticulum] + 9.34967 prot_B1ARG5 [cytoplasm] => Cis-Myrist-7-Enoyl Coenzyme A [endoplasmic_reticulum] + Adenosine Monophosphate [endoplasmic_reticulum] + Diphosphate [endoplasmic_reticulum]
   Genes: Acsl6

725. Long-Chain-Fatty-Acid Coenzyme A Ligase (HMR_2947_EXP_8)
   7Z-Tetradecenoic Acid [endoplasmic_reticulum] + Adenosine Triphosphate [endoplasmic_reticulum] + Coenzyme A [endoplasmic_reticulum] + 2457.99 prot_A0A286YCF3 [cytoplasm] => Cis-Myrist-7-Enoyl Coenzyme A [endoplasmic_reticulum] + Adenosine Monophosphate [endoplasmic_reticulum] + Diphosphate [endoplasmic_reticulum]
   Genes: Acsl5

726. Long-Chain-Fatty-Acid Coenzyme A Ligase (HMR_2948_EXP_1)
   Adenosine Triphosphate [endoplasmic_reticulum] + Coenzyme A [endoplasmic_reticulum] + 1.50764 prot_Q9QUJ7 [cytoplasm] + Pentadecanoic Acid [endoplasmic_reticulum] => Adenosine Monophosphate [endoplasmic_reticulum] + Diphosphate [endoplasmic_reticulum] + Pentadecanoyl Coenzyme A [endoplasmic_reticulum]
   Genes: Acsl4

727. Long-Chain-Fatty-Acid Coenzyme A Ligase (HMR_2948_EXP_2)
   Adenosine Triphosphate [endoplasmic_reticulum] + Coenzyme A [endoplasmic_reticulum] + 386.645 prot_D3YZ56 [cytoplasm] + Pentadecanoic Acid [endoplasmic_reticulum] => Adenosine Monophosphate [endoplasmic_reticulum] + Diphosphate [endoplasmic_reticulum] + Pentadecanoyl Coenzyme A [endoplasmic_reticulum]
   Genes: Acsbg1

728. Long-Chain-Fatty-Acid Coenzyme A Ligase (HMR_2948_EXP_3)
   Adenosine Triphosphate [endoplasmic_reticulum] + Coenzyme A [endoplasmic_reticulum] + 14.3669 prot_D3Z4I4 [cytoplasm] + Pentadecanoic Acid [endoplasmic_reticulum] => Adenosine Monophosphate [endoplasmic_reticulum] + Diphosphate [endoplasmic_reticulum] + Pentadecanoyl Coenzyme A [endoplasmic_reticulum]
   Genes: Acsl3

729. Long-Chain-Fatty-Acid Coenzyme A Ligase (HMR_2948_EXP_4)
   Adenosine Triphosphate [endoplasmic_reticulum] + Coenzyme A [endoplasmic_reticulum] + 12.7804 prot_Q2XU92 [cytoplasm] + Pentadecanoic Acid [endoplasmic_reticulum] => Adenosine Monophosphate [endoplasmic_reticulum] + Diphosphate [endoplasmic_reticulum] + Pentadecanoyl Coenzyme A [endoplasmic_reticulum]
   Genes: Acsbg2

730. Long-Chain-Fatty-Acid Coenzyme A Ligase (HMR_2948_EXP_5)
   Adenosine Triphosphate [endoplasmic_reticulum] + Coenzyme A [endoplasmic_reticulum] + 5.5421 prot_O35488 [cytoplasm] + Pentadecanoic Acid [endoplasmic_reticulum] => Adenosine Monophosphate [endoplasmic_reticulum] + Diphosphate [endoplasmic_reticulum] + Pentadecanoyl Coenzyme A [endoplasmic_reticulum]
   Genes: Slc27a2

731. Long-Chain-Fatty-Acid Coenzyme A Ligase (HMR_2948_EXP_6)
   Adenosine Triphosphate [endoplasmic_reticulum] + Coenzyme A [endoplasmic_reticulum] + 0.00151309 prot_A0A1B0GRS8 [cytoplasm] + Pentadecanoic Acid [endoplasmic_reticulum] => Adenosine Monophosphate [endoplasmic_reticulum] + Diphosphate [endoplasmic_reticulum] + Pentadecanoyl Coenzyme A [endoplasmic_reticulum]
   Genes: Acsl1

732. Long-Chain-Fatty-Acid Coenzyme A Ligase (HMR_2948_EXP_7)
   Adenosine Triphosphate [endoplasmic_reticulum] + Coenzyme A [endoplasmic_reticulum] + 9.34967 prot_B1ARG5 [cytoplasm] + Pentadecanoic Acid [endoplasmic_reticulum] => Adenosine Monophosphate [endoplasmic_reticulum] + Diphosphate [endoplasmic_reticulum] + Pentadecanoyl Coenzyme A [endoplasmic_reticulum]
   Genes: Acsl6

733. Long-Chain-Fatty-Acid Coenzyme A Ligase (HMR_2948_EXP_8)
   Adenosine Triphosphate [endoplasmic_reticulum] + Coenzyme A [endoplasmic_reticulum] + 2457.99 prot_A0A286YCF3 [cytoplasm] + Pentadecanoic Acid [endoplasmic_reticulum] => Adenosine Monophosphate [endoplasmic_reticulum] + Diphosphate [endoplasmic_reticulum] + Pentadecanoyl Coenzyme A [endoplasmic_reticulum]
   Genes: Acsl5

734. Long-Chain-Fatty-Acid Coenzyme A Ligase (HMR_2951_EXP_1)
   7Z-Hexadecenoic Acid [endoplasmic_reticulum] + Adenosine Triphosphate [endoplasmic_reticulum] + Coenzyme A [endoplasmic_reticulum] + 1.50764 prot_Q9QUJ7 [cytoplasm] => 7Z-Hexadecenoyl Coenzyme A [endoplasmic_reticulum] + Adenosine Monophosphate [endoplasmic_reticulum] + Diphosphate [endoplasmic_reticulum]
   Genes: Acsl4

735. Long-Chain-Fatty-Acid Coenzyme A Ligase (HMR_2951_EXP_2)
   7Z-Hexadecenoic Acid [endoplasmic_reticulum] + Adenosine Triphosphate [endoplasmic_reticulum] + Coenzyme A [endoplasmic_reticulum] + 386.645 prot_D3YZ56 [cytoplasm] => 7Z-Hexadecenoyl Coenzyme A [endoplasmic_reticulum] + Adenosine Monophosphate [endoplasmic_reticulum] + Diphosphate [endoplasmic_reticulum]
   Genes: Acsbg1

736. Long-Chain-Fatty-Acid Coenzyme A Ligase (HMR_2951_EXP_3)
   7Z-Hexadecenoic Acid [endoplasmic_reticulum] + Adenosine Triphosphate [endoplasmic_reticulum] + Coenzyme A [endoplasmic_reticulum] + 14.3669 prot_D3Z4I4 [cytoplasm] => 7Z-Hexadecenoyl Coenzyme A [endoplasmic_reticulum] + Adenosine Monophosphate [endoplasmic_reticulum] + Diphosphate [endoplasmic_reticulum]
   Genes: Acsl3

737. Long-Chain-Fatty-Acid Coenzyme A Ligase (HMR_2951_EXP_4)
   7Z-Hexadecenoic Acid [endoplasmic_reticulum] + Adenosine Triphosphate [endoplasmic_reticulum] + Coenzyme A [endoplasmic_reticulum] + 8.96209 prot_Q2XU92 [cytoplasm] => 7Z-Hexadecenoyl Coenzyme A [endoplasmic_reticulum] + Adenosine Monophosphate [endoplasmic_reticulum] + Diphosphate [endoplasmic_reticulum]
   Genes: Acsbg2

738. Long-Chain-Fatty-Acid Coenzyme A Ligase (HMR_2951_EXP_5)
   7Z-Hexadecenoic Acid [endoplasmic_reticulum] + Adenosine Triphosphate [endoplasmic_reticulum] + Coenzyme A [endoplasmic_reticulum] + 5.5421 prot_O35488 [cytoplasm] => 7Z-Hexadecenoyl Coenzyme A [endoplasmic_reticulum] + Adenosine Monophosphate [endoplasmic_reticulum] + Diphosphate [endoplasmic_reticulum]
   Genes: Slc27a2

739. Long-Chain-Fatty-Acid Coenzyme A Ligase (HMR_2951_EXP_6)
   7Z-Hexadecenoic Acid [endoplasmic_reticulum] + Adenosine Triphosphate [endoplasmic_reticulum] + Coenzyme A [endoplasmic_reticulum] + 0.00151309 prot_A0A1B0GRS8 [cytoplasm] => 7Z-Hexadecenoyl Coenzyme A [endoplasmic_reticulum] + Adenosine Monophosphate [endoplasmic_reticulum] + Diphosphate [endoplasmic_reticulum]
   Genes: Acsl1

740. Long-Chain-Fatty-Acid Coenzyme A Ligase (HMR_2951_EXP_7)
   7Z-Hexadecenoic Acid [endoplasmic_reticulum] + Adenosine Triphosphate [endoplasmic_reticulum] + Coenzyme A [endoplasmic_reticulum] + 9.34967 prot_B1ARG5 [cytoplasm] => 7Z-Hexadecenoyl Coenzyme A [endoplasmic_reticulum] + Adenosine Monophosphate [endoplasmic_reticulum] + Diphosphate [endoplasmic_reticulum]
   Genes: Acsl6

741. Long-Chain-Fatty-Acid Coenzyme A Ligase (HMR_2951_EXP_8)
   7Z-Hexadecenoic Acid [endoplasmic_reticulum] + Adenosine Triphosphate [endoplasmic_reticulum] + Coenzyme A [endoplasmic_reticulum] + 2457.99 prot_A0A286YCF3 [cytoplasm] => 7Z-Hexadecenoyl Coenzyme A [endoplasmic_reticulum] + Adenosine Monophosphate [endoplasmic_reticulum] + Diphosphate [endoplasmic_reticulum]
   Genes: Acsl5

742. Long-Chain-Fatty-Acid Coenzyme A Ligase (HMR_2954_EXP_1)
   Adenosine Triphosphate [endoplasmic_reticulum] + Coenzyme A [endoplasmic_reticulum] + Margaric Acid [endoplasmic_reticulum] + 1.50764 prot_Q9QUJ7 [cytoplasm] => Adenosine Monophosphate [endoplasmic_reticulum] + Heptadecanoyl Coenzyme A [endoplasmic_reticulum] + Diphosphate [endoplasmic_reticulum]
   Genes: Acsl4

743. Long-Chain-Fatty-Acid Coenzyme A Ligase (HMR_2954_EXP_2)
   Adenosine Triphosphate [endoplasmic_reticulum] + Coenzyme A [endoplasmic_reticulum] + Margaric Acid [endoplasmic_reticulum] + 386.645 prot_D3YZ56 [cytoplasm] => Adenosine Monophosphate [endoplasmic_reticulum] + Heptadecanoyl Coenzyme A [endoplasmic_reticulum] + Diphosphate [endoplasmic_reticulum]
   Genes: Acsbg1

744. Long-Chain-Fatty-Acid Coenzyme A Ligase (HMR_2954_EXP_3)
   Adenosine Triphosphate [endoplasmic_reticulum] + Coenzyme A [endoplasmic_reticulum] + Margaric Acid [endoplasmic_reticulum] + 14.3669 prot_D3Z4I4 [cytoplasm] => Adenosine Monophosphate [endoplasmic_reticulum] + Heptadecanoyl Coenzyme A [endoplasmic_reticulum] + Diphosphate [endoplasmic_reticulum]
   Genes: Acsl3

745. Long-Chain-Fatty-Acid Coenzyme A Ligase (HMR_2954_EXP_4)
   Adenosine Triphosphate [endoplasmic_reticulum] + Coenzyme A [endoplasmic_reticulum] + Margaric Acid [endoplasmic_reticulum] + 12.1953 prot_Q2XU92 [cytoplasm] => Adenosine Monophosphate [endoplasmic_reticulum] + Heptadecanoyl Coenzyme A [endoplasmic_reticulum] + Diphosphate [endoplasmic_reticulum]
   Genes: Acsbg2

746. Long-Chain-Fatty-Acid Coenzyme A Ligase (HMR_2954_EXP_5)
   Adenosine Triphosphate [endoplasmic_reticulum] + Coenzyme A [endoplasmic_reticulum] + Margaric Acid [endoplasmic_reticulum] + 5.5421 prot_O35488 [cytoplasm] => Adenosine Monophosphate [endoplasmic_reticulum] + Heptadecanoyl Coenzyme A [endoplasmic_reticulum] + Diphosphate [endoplasmic_reticulum]
   Genes: Slc27a2

747. Long-Chain-Fatty-Acid Coenzyme A Ligase (HMR_2954_EXP_6)
   Adenosine Triphosphate [endoplasmic_reticulum] + Coenzyme A [endoplasmic_reticulum] + Margaric Acid [endoplasmic_reticulum] + 0.00151309 prot_A0A1B0GRS8 [cytoplasm] => Adenosine Monophosphate [endoplasmic_reticulum] + Heptadecanoyl Coenzyme A [endoplasmic_reticulum] + Diphosphate [endoplasmic_reticulum]
   Genes: Acsl1

748. Long-Chain-Fatty-Acid Coenzyme A Ligase (HMR_2954_EXP_7)
   Adenosine Triphosphate [endoplasmic_reticulum] + Coenzyme A [endoplasmic_reticulum] + Margaric Acid [endoplasmic_reticulum] + 9.34967 prot_B1ARG5 [cytoplasm] => Adenosine Monophosphate [endoplasmic_reticulum] + Heptadecanoyl Coenzyme A [endoplasmic_reticulum] + Diphosphate [endoplasmic_reticulum]
   Genes: Acsl6

749. Long-Chain-Fatty-Acid Coenzyme A Ligase (HMR_2954_EXP_8)
   Adenosine Triphosphate [endoplasmic_reticulum] + Coenzyme A [endoplasmic_reticulum] + Margaric Acid [endoplasmic_reticulum] + 2457.99 prot_A0A286YCF3 [cytoplasm] => Adenosine Monophosphate [endoplasmic_reticulum] + Heptadecanoyl Coenzyme A [endoplasmic_reticulum] + Diphosphate [endoplasmic_reticulum]
   Genes: Acsl5

750. Long-Chain-Fatty-Acid Coenzyme A Ligase (HMR_2955_EXP_1)
   10Z-Heptadecenoic Acid [endoplasmic_reticulum] + Adenosine Triphosphate [endoplasmic_reticulum] + Coenzyme A [endoplasmic_reticulum] + 1.50764 prot_Q9QUJ7 [cytoplasm] => 10Z-Heptadecenoyl Coenzyme A [endoplasmic_reticulum] + Adenosine Monophosphate [endoplasmic_reticulum] + Diphosphate [endoplasmic_reticulum]
   Genes: Acsl4

751. Long-Chain-Fatty-Acid Coenzyme A Ligase (HMR_2955_EXP_2)
   10Z-Heptadecenoic Acid [endoplasmic_reticulum] + Adenosine Triphosphate [endoplasmic_reticulum] + Coenzyme A [endoplasmic_reticulum] + 386.645 prot_D3YZ56 [cytoplasm] => 10Z-Heptadecenoyl Coenzyme A [endoplasmic_reticulum] + Adenosine Monophosphate [endoplasmic_reticulum] + Diphosphate [endoplasmic_reticulum]
   Genes: Acsbg1

752. Long-Chain-Fatty-Acid Coenzyme A Ligase (HMR_2955_EXP_3)
   10Z-Heptadecenoic Acid [endoplasmic_reticulum] + Adenosine Triphosphate [endoplasmic_reticulum] + Coenzyme A [endoplasmic_reticulum] + 14.3669 prot_D3Z4I4 [cytoplasm] => 10Z-Heptadecenoyl Coenzyme A [endoplasmic_reticulum] + Adenosine Monophosphate [endoplasmic_reticulum] + Diphosphate [endoplasmic_reticulum]
   Genes: Acsl3

753. Long-Chain-Fatty-Acid Coenzyme A Ligase (HMR_2955_EXP_4)
   10Z-Heptadecenoic Acid [endoplasmic_reticulum] + Adenosine Triphosphate [endoplasmic_reticulum] + Coenzyme A [endoplasmic_reticulum] + 8.97924 prot_Q2XU92 [cytoplasm] => 10Z-Heptadecenoyl Coenzyme A [endoplasmic_reticulum] + Adenosine Monophosphate [endoplasmic_reticulum] + Diphosphate [endoplasmic_reticulum]
   Genes: Acsbg2

754. Long-Chain-Fatty-Acid Coenzyme A Ligase (HMR_2955_EXP_5)
   10Z-Heptadecenoic Acid [endoplasmic_reticulum] + Adenosine Triphosphate [endoplasmic_reticulum] + Coenzyme A [endoplasmic_reticulum] + 5.5421 prot_O35488 [cytoplasm] => 10Z-Heptadecenoyl Coenzyme A [endoplasmic_reticulum] + Adenosine Monophosphate [endoplasmic_reticulum] + Diphosphate [endoplasmic_reticulum]
   Genes: Slc27a2

755. Long-Chain-Fatty-Acid Coenzyme A Ligase (HMR_2955_EXP_6)
   10Z-Heptadecenoic Acid [endoplasmic_reticulum] + Adenosine Triphosphate [endoplasmic_reticulum] + Coenzyme A [endoplasmic_reticulum] + 0.00151309 prot_A0A1B0GRS8 [cytoplasm] => 10Z-Heptadecenoyl Coenzyme A [endoplasmic_reticulum] + Adenosine Monophosphate [endoplasmic_reticulum] + Diphosphate [endoplasmic_reticulum]
   Genes: Acsl1

756. Long-Chain-Fatty-Acid Coenzyme A Ligase (HMR_2955_EXP_7)
   10Z-Heptadecenoic Acid [endoplasmic_reticulum] + Adenosine Triphosphate [endoplasmic_reticulum] + Coenzyme A [endoplasmic_reticulum] + 9.34967 prot_B1ARG5 [cytoplasm] => 10Z-Heptadecenoyl Coenzyme A [endoplasmic_reticulum] + Adenosine Monophosphate [endoplasmic_reticulum] + Diphosphate [endoplasmic_reticulum]
   Genes: Acsl6

757. Long-Chain-Fatty-Acid Coenzyme A Ligase (HMR_2955_EXP_8)
   10Z-Heptadecenoic Acid [endoplasmic_reticulum] + Adenosine Triphosphate [endoplasmic_reticulum] + Coenzyme A [endoplasmic_reticulum] + 2457.99 prot_A0A286YCF3 [cytoplasm] => 10Z-Heptadecenoyl Coenzyme A [endoplasmic_reticulum] + Adenosine Monophosphate [endoplasmic_reticulum] + Diphosphate [endoplasmic_reticulum]
   Genes: Acsl5

758. Long-Chain-Fatty-Acid Coenzyme A Ligase (HMR_2956_EXP_1)
   9Z-Heptadecenoic Acid [endoplasmic_reticulum] + Adenosine Triphosphate [endoplasmic_reticulum] + Coenzyme A [endoplasmic_reticulum] + 1.50764 prot_Q9QUJ7 [cytoplasm] => 9Z-Heptadecenoyl Coenzyme A [endoplasmic_reticulum] + Adenosine Monophosphate [endoplasmic_reticulum] + Diphosphate [endoplasmic_reticulum]
   Genes: Acsl4

759. Long-Chain-Fatty-Acid Coenzyme A Ligase (HMR_2956_EXP_2)
   9Z-Heptadecenoic Acid [endoplasmic_reticulum] + Adenosine Triphosphate [endoplasmic_reticulum] + Coenzyme A [endoplasmic_reticulum] + 386.645 prot_D3YZ56 [cytoplasm] => 9Z-Heptadecenoyl Coenzyme A [endoplasmic_reticulum] + Adenosine Monophosphate [endoplasmic_reticulum] + Diphosphate [endoplasmic_reticulum]
   Genes: Acsbg1

760. Long-Chain-Fatty-Acid Coenzyme A Ligase (HMR_2956_EXP_3)
   9Z-Heptadecenoic Acid [endoplasmic_reticulum] + Adenosine Triphosphate [endoplasmic_reticulum] + Coenzyme A [endoplasmic_reticulum] + 14.3669 prot_D3Z4I4 [cytoplasm] => 9Z-Heptadecenoyl Coenzyme A [endoplasmic_reticulum] + Adenosine Monophosphate [endoplasmic_reticulum] + Diphosphate [endoplasmic_reticulum]
   Genes: Acsl3

761. Long-Chain-Fatty-Acid Coenzyme A Ligase (HMR_2956_EXP_4)
   9Z-Heptadecenoic Acid [endoplasmic_reticulum] + Adenosine Triphosphate [endoplasmic_reticulum] + Coenzyme A [endoplasmic_reticulum] + 8.97924 prot_Q2XU92 [cytoplasm] => 9Z-Heptadecenoyl Coenzyme A [endoplasmic_reticulum] + Adenosine Monophosphate [endoplasmic_reticulum] + Diphosphate [endoplasmic_reticulum]
   Genes: Acsbg2

762. Long-Chain-Fatty-Acid Coenzyme A Ligase (HMR_2956_EXP_5)
   9Z-Heptadecenoic Acid [endoplasmic_reticulum] + Adenosine Triphosphate [endoplasmic_reticulum] + Coenzyme A [endoplasmic_reticulum] + 5.5421 prot_O35488 [cytoplasm] => 9Z-Heptadecenoyl Coenzyme A [endoplasmic_reticulum] + Adenosine Monophosphate [endoplasmic_reticulum] + Diphosphate [endoplasmic_reticulum]
   Genes: Slc27a2

763. Long-Chain-Fatty-Acid Coenzyme A Ligase (HMR_2956_EXP_6)
   9Z-Heptadecenoic Acid [endoplasmic_reticulum] + Adenosine Triphosphate [endoplasmic_reticulum] + Coenzyme A [endoplasmic_reticulum] + 0.00151309 prot_A0A1B0GRS8 [cytoplasm] => 9Z-Heptadecenoyl Coenzyme A [endoplasmic_reticulum] + Adenosine Monophosphate [endoplasmic_reticulum] + Diphosphate [endoplasmic_reticulum]
   Genes: Acsl1

764. Long-Chain-Fatty-Acid Coenzyme A Ligase (HMR_2956_EXP_7)
   9Z-Heptadecenoic Acid [endoplasmic_reticulum] + Adenosine Triphosphate [endoplasmic_reticulum] + Coenzyme A [endoplasmic_reticulum] + 9.34967 prot_B1ARG5 [cytoplasm] => 9Z-Heptadecenoyl Coenzyme A [endoplasmic_reticulum] + Adenosine Monophosphate [endoplasmic_reticulum] + Diphosphate [endoplasmic_reticulum]
   Genes: Acsl6

765. Long-Chain-Fatty-Acid Coenzyme A Ligase (HMR_2956_EXP_8)
   9Z-Heptadecenoic Acid [endoplasmic_reticulum] + Adenosine Triphosphate [endoplasmic_reticulum] + Coenzyme A [endoplasmic_reticulum] + 2457.99 prot_A0A286YCF3 [cytoplasm] => 9Z-Heptadecenoyl Coenzyme A [endoplasmic_reticulum] + Adenosine Monophosphate [endoplasmic_reticulum] + Diphosphate [endoplasmic_reticulum]
   Genes: Acsl5

766. Long-Chain-Fatty-Acid Coenzyme A Ligase (HMR_2957_EXP_1)
   Adenosine Triphosphate [endoplasmic_reticulum] + Coenzyme A [endoplasmic_reticulum] + Octadecanoate (N-C18:0) [endoplasmic_reticulum] + 1.50764 prot_Q9QUJ7 [cytoplasm] => Adenosine Monophosphate [endoplasmic_reticulum] + Diphosphate [endoplasmic_reticulum] + Stearoyl Coenzyme A (N-C18:0 Coenzyme A) [endoplasmic_reticulum]
   Genes: Acsl4

767. Long-Chain-Fatty-Acid Coenzyme A Ligase (HMR_2957_EXP_10)
   Adenosine Triphosphate [endoplasmic_reticulum] + Coenzyme A [endoplasmic_reticulum] + Octadecanoate (N-C18:0) [endoplasmic_reticulum] + 2184.88 prot_A0A286YCF3 [cytoplasm] => Adenosine Monophosphate [endoplasmic_reticulum] + Diphosphate [endoplasmic_reticulum] + Stearoyl Coenzyme A (N-C18:0 Coenzyme A) [endoplasmic_reticulum]
   Genes: Acsl5

768. Long-Chain-Fatty-Acid Coenzyme A Ligase (HMR_2957_EXP_2)
   Adenosine Triphosphate [endoplasmic_reticulum] + Coenzyme A [endoplasmic_reticulum] + Octadecanoate (N-C18:0) [endoplasmic_reticulum] + 314.149 prot_D3YZ56 [cytoplasm] => Adenosine Monophosphate [endoplasmic_reticulum] + Diphosphate [endoplasmic_reticulum] + Stearoyl Coenzyme A (N-C18:0 Coenzyme A) [endoplasmic_reticulum]
   Genes: Acsbg1

769. Long-Chain-Fatty-Acid Coenzyme A Ligase (HMR_2957_EXP_3)
   Adenosine Triphosphate [endoplasmic_reticulum] + Coenzyme A [endoplasmic_reticulum] + Octadecanoate (N-C18:0) [endoplasmic_reticulum] + 0.154952 prot_Q6P2K2 [cytoplasm] => Adenosine Monophosphate [endoplasmic_reticulum] + Diphosphate [endoplasmic_reticulum] + Stearoyl Coenzyme A (N-C18:0 Coenzyme A) [endoplasmic_reticulum]
   Genes: Acot2

770. Long-Chain-Fatty-Acid Coenzyme A Ligase (HMR_2957_EXP_4)
   Adenosine Triphosphate [endoplasmic_reticulum] + Coenzyme A [endoplasmic_reticulum] + Octadecanoate (N-C18:0) [endoplasmic_reticulum] + 12.2542 prot_D3Z4I4 [cytoplasm] => Adenosine Monophosphate [endoplasmic_reticulum] + Diphosphate [endoplasmic_reticulum] + Stearoyl Coenzyme A (N-C18:0 Coenzyme A) [endoplasmic_reticulum]
   Genes: Acsl3

771. Long-Chain-Fatty-Acid Coenzyme A Ligase (HMR_2957_EXP_5)
   Adenosine Triphosphate [endoplasmic_reticulum] + Coenzyme A [endoplasmic_reticulum] + Octadecanoate (N-C18:0) [endoplasmic_reticulum] + 9.20751 prot_Q2XU92 [cytoplasm] => Adenosine Monophosphate [endoplasmic_reticulum] + Diphosphate [endoplasmic_reticulum] + Stearoyl Coenzyme A (N-C18:0 Coenzyme A) [endoplasmic_reticulum]
   Genes: Acsbg2

772. Long-Chain-Fatty-Acid Coenzyme A Ligase (HMR_2957_EXP_6)
   Adenosine Triphosphate [endoplasmic_reticulum] + Coenzyme A [endoplasmic_reticulum] + Octadecanoate (N-C18:0) [endoplasmic_reticulum] + 5.5421 prot_O35488 [cytoplasm] => Adenosine Monophosphate [endoplasmic_reticulum] + Diphosphate [endoplasmic_reticulum] + Stearoyl Coenzyme A (N-C18:0 Coenzyme A) [endoplasmic_reticulum]
   Genes: Slc27a2

773. Long-Chain-Fatty-Acid Coenzyme A Ligase (HMR_2957_EXP_7)
   Adenosine Triphosphate [endoplasmic_reticulum] + Coenzyme A [endoplasmic_reticulum] + Octadecanoate (N-C18:0) [endoplasmic_reticulum] + 0.00151309 prot_A0A1B0GRS8 [cytoplasm] => Adenosine Monophosphate [endoplasmic_reticulum] + Diphosphate [endoplasmic_reticulum] + Stearoyl Coenzyme A (N-C18:0 Coenzyme A) [endoplasmic_reticulum]
   Genes: Acsl1

774. Long-Chain-Fatty-Acid Coenzyme A Ligase (HMR_2957_EXP_8)
   Adenosine Triphosphate [endoplasmic_reticulum] + Coenzyme A [endoplasmic_reticulum] + Octadecanoate (N-C18:0) [endoplasmic_reticulum] + 9.34967 prot_B1ARG5 [cytoplasm] => Adenosine Monophosphate [endoplasmic_reticulum] + Diphosphate [endoplasmic_reticulum] + Stearoyl Coenzyme A (N-C18:0 Coenzyme A) [endoplasmic_reticulum]
   Genes: Acsl6

775. Long-Chain-Fatty-Acid Coenzyme A Ligase (HMR_2957_EXP_9)
   Adenosine Triphosphate [endoplasmic_reticulum] + Coenzyme A [endoplasmic_reticulum] + Octadecanoate (N-C18:0) [endoplasmic_reticulum] + 3.79462 prot_A0A1Y7VK62 [cytoplasm] => Adenosine Monophosphate [endoplasmic_reticulum] + Diphosphate [endoplasmic_reticulum] + Stearoyl Coenzyme A (N-C18:0 Coenzyme A) [endoplasmic_reticulum]
   Genes: Acot4

776. Long-Chain-Fatty-Acid Coenzyme A Ligase (HMR_2961_EXP_1)
   Adenosine Triphosphate [endoplasmic_reticulum] + Coenzyme A [endoplasmic_reticulum] + (9E)-Octadecenoic Acid [endoplasmic_reticulum] + 1.50764 prot_Q9QUJ7 [cytoplasm] => 9E-Octadecenoic Acid [endoplasmic_reticulum] + Adenosine Monophosphate [endoplasmic_reticulum] + Diphosphate [endoplasmic_reticulum]
   Genes: Acsl4

777. Long-Chain-Fatty-Acid Coenzyme A Ligase (HMR_2961_EXP_2)
   Adenosine Triphosphate [endoplasmic_reticulum] + Coenzyme A [endoplasmic_reticulum] + (9E)-Octadecenoic Acid [endoplasmic_reticulum] + 386.645 prot_D3YZ56 [cytoplasm] => 9E-Octadecenoic Acid [endoplasmic_reticulum] + Adenosine Monophosphate [endoplasmic_reticulum] + Diphosphate [endoplasmic_reticulum]
   Genes: Acsbg1

778. Long-Chain-Fatty-Acid Coenzyme A Ligase (HMR_2961_EXP_3)
   Adenosine Triphosphate [endoplasmic_reticulum] + Coenzyme A [endoplasmic_reticulum] + (9E)-Octadecenoic Acid [endoplasmic_reticulum] + 14.3669 prot_D3Z4I4 [cytoplasm] => 9E-Octadecenoic Acid [endoplasmic_reticulum] + Adenosine Monophosphate [endoplasmic_reticulum] + Diphosphate [endoplasmic_reticulum]
   Genes: Acsl3

779. Long-Chain-Fatty-Acid Coenzyme A Ligase (HMR_2961_EXP_4)
   Adenosine Triphosphate [endoplasmic_reticulum] + Coenzyme A [endoplasmic_reticulum] + (9E)-Octadecenoic Acid [endoplasmic_reticulum] + 8.9945 prot_Q2XU92 [cytoplasm] => 9E-Octadecenoic Acid [endoplasmic_reticulum] + Adenosine Monophosphate [endoplasmic_reticulum] + Diphosphate [endoplasmic_reticulum]
   Genes: Acsbg2

780. Long-Chain-Fatty-Acid Coenzyme A Ligase (HMR_2961_EXP_5)
   Adenosine Triphosphate [endoplasmic_reticulum] + Coenzyme A [endoplasmic_reticulum] + (9E)-Octadecenoic Acid [endoplasmic_reticulum] + 5.5421 prot_O35488 [cytoplasm] => 9E-Octadecenoic Acid [endoplasmic_reticulum] + Adenosine Monophosphate [endoplasmic_reticulum] + Diphosphate [endoplasmic_reticulum]
   Genes: Slc27a2

781. Long-Chain-Fatty-Acid Coenzyme A Ligase (HMR_2961_EXP_6)
   Adenosine Triphosphate [endoplasmic_reticulum] + Coenzyme A [endoplasmic_reticulum] + (9E)-Octadecenoic Acid [endoplasmic_reticulum] + 0.00151309 prot_A0A1B0GRS8 [cytoplasm] => 9E-Octadecenoic Acid [endoplasmic_reticulum] + Adenosine Monophosphate [endoplasmic_reticulum] + Diphosphate [endoplasmic_reticulum]
   Genes: Acsl1

782. Long-Chain-Fatty-Acid Coenzyme A Ligase (HMR_2961_EXP_7)
   Adenosine Triphosphate [endoplasmic_reticulum] + Coenzyme A [endoplasmic_reticulum] + (9E)-Octadecenoic Acid [endoplasmic_reticulum] + 9.34967 prot_B1ARG5 [cytoplasm] => 9E-Octadecenoic Acid [endoplasmic_reticulum] + Adenosine Monophosphate [endoplasmic_reticulum] + Diphosphate [endoplasmic_reticulum]
   Genes: Acsl6

783. Long-Chain-Fatty-Acid Coenzyme A Ligase (HMR_2961_EXP_8)
   Adenosine Triphosphate [endoplasmic_reticulum] + Coenzyme A [endoplasmic_reticulum] + (9E)-Octadecenoic Acid [endoplasmic_reticulum] + 2457.99 prot_A0A286YCF3 [cytoplasm] => 9E-Octadecenoic Acid [endoplasmic_reticulum] + Adenosine Monophosphate [endoplasmic_reticulum] + Diphosphate [endoplasmic_reticulum]
   Genes: Acsl5

784. Long-Chain-Fatty-Acid Coenzyme A Ligase (HMR_2962_EXP_1)
   13Z-Octadecenoic Acid [endoplasmic_reticulum] + Adenosine Triphosphate [endoplasmic_reticulum] + Coenzyme A [endoplasmic_reticulum] + 1.50764 prot_Q9QUJ7 [cytoplasm] => 13Z-Octadecenoyl Coenzyme A [endoplasmic_reticulum] + Adenosine Monophosphate [endoplasmic_reticulum] + Diphosphate [endoplasmic_reticulum]
   Genes: Acsl4

785. Long-Chain-Fatty-Acid Coenzyme A Ligase (HMR_2962_EXP_2)
   13Z-Octadecenoic Acid [endoplasmic_reticulum] + Adenosine Triphosphate [endoplasmic_reticulum] + Coenzyme A [endoplasmic_reticulum] + 386.645 prot_D3YZ56 [cytoplasm] => 13Z-Octadecenoyl Coenzyme A [endoplasmic_reticulum] + Adenosine Monophosphate [endoplasmic_reticulum] + Diphosphate [endoplasmic_reticulum]
   Genes: Acsbg1

786. Long-Chain-Fatty-Acid Coenzyme A Ligase (HMR_2962_EXP_3)
   13Z-Octadecenoic Acid [endoplasmic_reticulum] + Adenosine Triphosphate [endoplasmic_reticulum] + Coenzyme A [endoplasmic_reticulum] + 14.3669 prot_D3Z4I4 [cytoplasm] => 13Z-Octadecenoyl Coenzyme A [endoplasmic_reticulum] + Adenosine Monophosphate [endoplasmic_reticulum] + Diphosphate [endoplasmic_reticulum]
   Genes: Acsl3

787. Long-Chain-Fatty-Acid Coenzyme A Ligase (HMR_2962_EXP_4)
   13Z-Octadecenoic Acid [endoplasmic_reticulum] + Adenosine Triphosphate [endoplasmic_reticulum] + Coenzyme A [endoplasmic_reticulum] + 9.00548 prot_Q2XU92 [cytoplasm] => 13Z-Octadecenoyl Coenzyme A [endoplasmic_reticulum] + Adenosine Monophosphate [endoplasmic_reticulum] + Diphosphate [endoplasmic_reticulum]
   Genes: Acsbg2

788. Long-Chain-Fatty-Acid Coenzyme A Ligase (HMR_2962_EXP_5)
   13Z-Octadecenoic Acid [endoplasmic_reticulum] + Adenosine Triphosphate [endoplasmic_reticulum] + Coenzyme A [endoplasmic_reticulum] + 5.5421 prot_O35488 [cytoplasm] => 13Z-Octadecenoyl Coenzyme A [endoplasmic_reticulum] + Adenosine Monophosphate [endoplasmic_reticulum] + Diphosphate [endoplasmic_reticulum]
   Genes: Slc27a2

789. Long-Chain-Fatty-Acid Coenzyme A Ligase (HMR_2962_EXP_6)
   13Z-Octadecenoic Acid [endoplasmic_reticulum] + Adenosine Triphosphate [endoplasmic_reticulum] + Coenzyme A [endoplasmic_reticulum] + 0.00151309 prot_A0A1B0GRS8 [cytoplasm] => 13Z-Octadecenoyl Coenzyme A [endoplasmic_reticulum] + Adenosine Monophosphate [endoplasmic_reticulum] + Diphosphate [endoplasmic_reticulum]
   Genes: Acsl1

790. Long-Chain-Fatty-Acid Coenzyme A Ligase (HMR_2962_EXP_7)
   13Z-Octadecenoic Acid [endoplasmic_reticulum] + Adenosine Triphosphate [endoplasmic_reticulum] + Coenzyme A [endoplasmic_reticulum] + 9.34967 prot_B1ARG5 [cytoplasm] => 13Z-Octadecenoyl Coenzyme A [endoplasmic_reticulum] + Adenosine Monophosphate [endoplasmic_reticulum] + Diphosphate [endoplasmic_reticulum]
   Genes: Acsl6

791. Long-Chain-Fatty-Acid Coenzyme A Ligase (HMR_2962_EXP_8)
   13Z-Octadecenoic Acid [endoplasmic_reticulum] + Adenosine Triphosphate [endoplasmic_reticulum] + Coenzyme A [endoplasmic_reticulum] + 2457.99 prot_A0A286YCF3 [cytoplasm] => 13Z-Octadecenoyl Coenzyme A [endoplasmic_reticulum] + Adenosine Monophosphate [endoplasmic_reticulum] + Diphosphate [endoplasmic_reticulum]
   Genes: Acsl5

792. Long-Chain-Fatty-Acid Coenzyme A Ligase (HMR_2963_EXP_1)
   Adenosine Triphosphate [endoplasmic_reticulum] + Coenzyme A [endoplasmic_reticulum] + 1.50764 prot_Q9QUJ7 [cytoplasm] + Vaccenic Acid [endoplasmic_reticulum] => Adenosine Monophosphate [endoplasmic_reticulum] + Diphosphate [endoplasmic_reticulum] + 11Z-Octadecenoyl Coenzyme A [endoplasmic_reticulum]
   Genes: Acsl4

793. Long-Chain-Fatty-Acid Coenzyme A Ligase (HMR_2963_EXP_2)
   Adenosine Triphosphate [endoplasmic_reticulum] + Coenzyme A [endoplasmic_reticulum] + 386.645 prot_D3YZ56 [cytoplasm] + Vaccenic Acid [endoplasmic_reticulum] => Adenosine Monophosphate [endoplasmic_reticulum] + Diphosphate [endoplasmic_reticulum] + 11Z-Octadecenoyl Coenzyme A [endoplasmic_reticulum]
   Genes: Acsbg1

794. Long-Chain-Fatty-Acid Coenzyme A Ligase (HMR_2963_EXP_3)
   Adenosine Triphosphate [endoplasmic_reticulum] + Coenzyme A [endoplasmic_reticulum] + 14.3669 prot_D3Z4I4 [cytoplasm] + Vaccenic Acid [endoplasmic_reticulum] => Adenosine Monophosphate [endoplasmic_reticulum] + Diphosphate [endoplasmic_reticulum] + 11Z-Octadecenoyl Coenzyme A [endoplasmic_reticulum]
   Genes: Acsl3

795. Long-Chain-Fatty-Acid Coenzyme A Ligase (HMR_2963_EXP_4)
   Adenosine Triphosphate [endoplasmic_reticulum] + Coenzyme A [endoplasmic_reticulum] + 8.9945 prot_Q2XU92 [cytoplasm] + Vaccenic Acid [endoplasmic_reticulum] => Adenosine Monophosphate [endoplasmic_reticulum] + Diphosphate [endoplasmic_reticulum] + 11Z-Octadecenoyl Coenzyme A [endoplasmic_reticulum]
   Genes: Acsbg2

796. Long-Chain-Fatty-Acid Coenzyme A Ligase (HMR_2963_EXP_5)
   Adenosine Triphosphate [endoplasmic_reticulum] + Coenzyme A [endoplasmic_reticulum] + 5.5421 prot_O35488 [cytoplasm] + Vaccenic Acid [endoplasmic_reticulum] => Adenosine Monophosphate [endoplasmic_reticulum] + Diphosphate [endoplasmic_reticulum] + 11Z-Octadecenoyl Coenzyme A [endoplasmic_reticulum]
   Genes: Slc27a2

797. Long-Chain-Fatty-Acid Coenzyme A Ligase (HMR_2963_EXP_6)
   Adenosine Triphosphate [endoplasmic_reticulum] + Coenzyme A [endoplasmic_reticulum] + 0.00151309 prot_A0A1B0GRS8 [cytoplasm] + Vaccenic Acid [endoplasmic_reticulum] => Adenosine Monophosphate [endoplasmic_reticulum] + Diphosphate [endoplasmic_reticulum] + 11Z-Octadecenoyl Coenzyme A [endoplasmic_reticulum]
   Genes: Acsl1

798. Long-Chain-Fatty-Acid Coenzyme A Ligase (HMR_2963_EXP_7)
   Adenosine Triphosphate [endoplasmic_reticulum] + Coenzyme A [endoplasmic_reticulum] + 9.34967 prot_B1ARG5 [cytoplasm] + Vaccenic Acid [endoplasmic_reticulum] => Adenosine Monophosphate [endoplasmic_reticulum] + Diphosphate [endoplasmic_reticulum] + 11Z-Octadecenoyl Coenzyme A [endoplasmic_reticulum]
   Genes: Acsl6

799. Long-Chain-Fatty-Acid Coenzyme A Ligase (HMR_2963_EXP_8)
   Adenosine Triphosphate [endoplasmic_reticulum] + Coenzyme A [endoplasmic_reticulum] + 2457.99 prot_A0A286YCF3 [cytoplasm] + Vaccenic Acid [endoplasmic_reticulum] => Adenosine Monophosphate [endoplasmic_reticulum] + Diphosphate [endoplasmic_reticulum] + 11Z-Octadecenoyl Coenzyme A [endoplasmic_reticulum]
   Genes: Acsl5

800. Long-Chain-Fatty-Acid Coenzyme A Ligase (HMR_2964_EXP_1)
   Adenosine Triphosphate [endoplasmic_reticulum] + Coenzyme A [endoplasmic_reticulum] + Linoelaidic Acid (All Trans C18:2) [endoplasmic_reticulum] + 1.50764 prot_Q9QUJ7 [cytoplasm] => Adenosine Monophosphate [endoplasmic_reticulum] + (6Z,9Z)-Octadecadienoyl Coenzyme A [endoplasmic_reticulum] + Diphosphate [endoplasmic_reticulum]
   Genes: Acsl4

801. Long-Chain-Fatty-Acid Coenzyme A Ligase (HMR_2964_EXP_2)
   Adenosine Triphosphate [endoplasmic_reticulum] + Coenzyme A [endoplasmic_reticulum] + Linoelaidic Acid (All Trans C18:2) [endoplasmic_reticulum] + 386.645 prot_D3YZ56 [cytoplasm] => Adenosine Monophosphate [endoplasmic_reticulum] + (6Z,9Z)-Octadecadienoyl Coenzyme A [endoplasmic_reticulum] + Diphosphate [endoplasmic_reticulum]
   Genes: Acsbg1

802. Long-Chain-Fatty-Acid Coenzyme A Ligase (HMR_2964_EXP_3)
   Adenosine Triphosphate [endoplasmic_reticulum] + Coenzyme A [endoplasmic_reticulum] + Linoelaidic Acid (All Trans C18:2) [endoplasmic_reticulum] + 14.3669 prot_D3Z4I4 [cytoplasm] => Adenosine Monophosphate [endoplasmic_reticulum] + (6Z,9Z)-Octadecadienoyl Coenzyme A [endoplasmic_reticulum] + Diphosphate [endoplasmic_reticulum]
   Genes: Acsl3

803. Long-Chain-Fatty-Acid Coenzyme A Ligase (HMR_2964_EXP_4)
   Adenosine Triphosphate [endoplasmic_reticulum] + Coenzyme A [endoplasmic_reticulum] + Linoelaidic Acid (All Trans C18:2) [endoplasmic_reticulum] + 18.044 prot_Q2XU92 [cytoplasm] => Adenosine Monophosphate [endoplasmic_reticulum] + (6Z,9Z)-Octadecadienoyl Coenzyme A [endoplasmic_reticulum] + Diphosphate [endoplasmic_reticulum]
   Genes: Acsbg2

804. Long-Chain-Fatty-Acid Coenzyme A Ligase (HMR_2964_EXP_5)
   Adenosine Triphosphate [endoplasmic_reticulum] + Coenzyme A [endoplasmic_reticulum] + Linoelaidic Acid (All Trans C18:2) [endoplasmic_reticulum] + 5.5421 prot_O35488 [cytoplasm] => Adenosine Monophosphate [endoplasmic_reticulum] + (6Z,9Z)-Octadecadienoyl Coenzyme A [endoplasmic_reticulum] + Diphosphate [endoplasmic_reticulum]
   Genes: Slc27a2

805. Long-Chain-Fatty-Acid Coenzyme A Ligase (HMR_2964_EXP_6)
   Adenosine Triphosphate [endoplasmic_reticulum] + Coenzyme A [endoplasmic_reticulum] + Linoelaidic Acid (All Trans C18:2) [endoplasmic_reticulum] + 0.00151309 prot_A0A1B0GRS8 [cytoplasm] => Adenosine Monophosphate [endoplasmic_reticulum] + (6Z,9Z)-Octadecadienoyl Coenzyme A [endoplasmic_reticulum] + Diphosphate [endoplasmic_reticulum]
   Genes: Acsl1